Organism: Bradyrhizobium japonicum USDA 6
Category: Metabolite Pathway / Metabolic
Propagated by homology from SMP0000783

Summary:
2,3-Dihydroxybenzoate is created from chorismate through isochorismate and 2,3-dihydroxy-2,3-dihydrobenzoate. The biosynthesis of 2,3-dihydroxybenzoate starts from chorismate being converted into isochorismate through isochorismate synthase entC. The N-terminal isochorismate lyase domain of EntB adds hydrogen to the pyruvate group of isochorismate to create 2,3-dihydro-2,3-dihydroxybenzoate. this latter compound to 2,3-dihydroxybenzoate is then converted by the catalyzation of EntA dehydrogenase. This compound then interacts with L-serine and ATP through the enterobactin synthase protein complex resulting in the production of enterobactin. Enterobactin is exported into the periplasmic space through the enterobactin exporter entS. Enterobactin is then exported into the environment through the outer membrane protein TolC. In the environment, enterobactin reacts with iron to produce ferric enterobactin. It is then imported into the periplasmic space through a ferric enterobactin outer membrane transport complex. Ferric enterobactin continues it's journey and enters the cytoplasm via a ferric enterobactin ABC transporter. Once inside the cytoplasm, ferric enterobactin spontaneously releases the iron ion from the enterobactin. Alternatively, it can react with water through an enterochelin esterase resulting in the release of 2,3-dihydroxybenzoylserine, Fe3+, and hydrogen ions.

Pathway: Biosynthesis of Siderophore Group Nonribosomal Peptides (SMP0378179)